One subsystem of Lactobacillus plantarum 90sk (Tjmoutinho/Lactobacillus), a genome-scale metabolic model of Lactiplantibacillus plantarum: 8 reactions and 9 genes.
The model file names no subsystems; reactions are grouped by the subsystem or pathway that their identifiers have in BiGG, VMH, KEGG or MetaCyc, so a group may be only a fragment of its pathway.

- H2O + Nicotinamide -> NH3 + Niacin in the cytosol. Nicotinamide amidohydrolase (EC 3.5.1.19, 3.5.1.4), encoded by 1590__SBML_DOTKSBML_DOT__peg_._1901.
- PPi + Nicotinate ribonucleotide <-> PRPP + Niacin in the cytosol. Nicotinate D-ribonucleotide:diphosphate phosphoribosyltransferase (EC 2.4.2.11), encoded by 1590__SBML_DOTKSBML_DOT__peg_._2027 or 1590__SBML_DOTKSBML_DOT__peg_._3096.
- H+ + PRPP + Quinolinate -> CO2 + PPi + Nicotinate ribonucleotide in the cytosol. Nicotinate-nucleotide:pyrophosphate phosphoribosyltransferase (carboxylating) (EC 2.4.2.19), encoded by 1590__SBML_DOTKSBML_DOT__peg_._828.
- ATP + Nicotinate ribonucleotide <-> PPi + Deamido-NAD in the cytosol. ATP:nicotinamide-nucleotide adenylyltransferase (EC 2.7.7.1, 2.7.7.18), encoded by 1590__SBML_DOTKSBML_DOT__peg_._368 or 1590__SBML_DOTKSBML_DOT__peg_._368.
- ATP + NH3 + Deamido-NAD -> NAD + PPi + AMP + 2 H+ in the cytosol. deamido-NAD+:ammonia ligase (AMP-forming) (EC 6.3.1.5, 6.3.5.1), encoded by 1590__SBML_DOTKSBML_DOT__peg_._3097.
- ATP + N-Ribosylnicotinamide <-> ADP + H+ + Nicotinamide ribonucleotide in the cytosol. ATP:N-ribosylnicotinamide 5'-phosphotransferase (EC 2.7.1.22), encoded by 1590__SBML_DOTKSBML_DOT__peg_._1070 or 1590__SBML_DOTKSBML_DOT__peg_._2562.
- ATP + Nicotinamide ribonucleotide <-> NAD + PPi in the cytosol. ATP:nicotinamide-nucleotide adenylyltransferase (EC 2.7.7.1, 2.7.7.18), encoded by 1590__SBML_DOTKSBML_DOT__peg_._368.
- ATP + NAD <-> NADP + ADP + H+ in the cytosol. ATP:NAD+ 2'-phosphotransferase (EC 2.7.1.23), encoded by 1590__SBML_DOTKSBML_DOT__peg_._2925.

Subsystem: Nicotinate and nicotinamide metabolism